Path2Models BMID000000142432: Glyoxylate and dicarboxylate metabolism
Organism: Mycobacterium intracellulare (strain ATCC 13950 / DSM 43223 / JCM 6384 / NCTC 13025 / 3600)
19 reactions and 47 genes.
The model assigns no subsystems; reactions are grouped by the KEGG pathway of their KEGG reaction, so a group may be only a fragment of its pathway. Arrows are two-way because the pipeline did not curate directions.

1. isocitrate hydro-lyase (cis-aconitate-forming), EC 4.2.1.3
   H2O + cis-aconitate(3-) <=> isocitrate(3-)  (intracellular)
   Genes: acnA

2. isocitrate glyoxylate-lyase (succinate-forming), EC 4.1.3.1
   isocitrate(3-) <=> succinate(2-) + glyoxylate  (intracellular)
   Genes: aceA or aceA

3. acetyl-CoA:glyoxylate C-acetyltransferase (thioester-hydrolysing, carboxymethyl-forming), EC 2.3.3.9, 4.1.3.2
   H2O + acetyl-CoA(4-) + glyoxylate <=> H(+) + CoA + (S)-malate  (intracellular)
   Genes: OCU_RS38100

4. (S)-malate:NAD+ oxidoreductase, EC 1.1.1.299, 1.1.1.37, 1.1.1.38
   H(+) + NADH(2-) + oxaloacetate <=> NAD(+) + (S)-malate  (intracellular)
   Genes: OCU_RS31295

5. glycine synthase, EC 1.4.4.2, 1.8.1.4, 2.1.2.10
   glycine + (6S)-5,6,7,8-tetrahydrofolate + NAD(+) <=> NADH(2-) + CO(2) + NH4(+) + (6R)-5,10-methylenetetrahydrofolate  (intracellular)
   Genes: gcvH or gcvT

6. oxalyl-CoA carboxy-lyase (formyl-CoA-forming), EC 4.1.1.8
   H(+) + oxalyl-CoA(5-) <=> CO(2) + formyl-CoA(4-)  (intracellular)
   Genes: oxc

7. 5,10-Methylenetetrahydrofolate:glycine hydroxymethyltransferase, EC 2.1.2.1
   (6R)-5,10-methylenetetrahydrofolate + H2O + glycine <=> L-serine + (6S)-5,6,7,8-tetrahydrofolate  (intracellular)
   Genes: glyA or gcvT

8. L-Serine:glyoxylate aminotransferase, EC 2.6.1.45
   L-serine + glyoxylate <=> glycine + 3-hydroxypyruvate  (intracellular)
   Genes: glyA

9. L-Glutamate:ammonia ligase (ADP-forming), EC 6.3.1.2
   H(+) + L-glutamine zwitterion + ADP + phosphate <=> NH4(+) + ATP + L-glutamate  (intracellular)
   Genes: glnA or glnA or OCU_RS37855 or OCU_RS42225

10. citrate hydro-lyase (cis-aconitate-forming), EC 4.2.1.3, 4.2.1.4
   H2O + cis-aconitate(3-) <=> citrate  (intracellular)
   Genes: acnA

11. acetyl-CoA:oxaloacetate C-acetyltransferase (thioester-hydrolysing), EC 2.3.3.1, 2.3.3.3, 4.1.3.7
   H2O + acetyl-CoA(4-) + oxaloacetate <=> H(+) + CoA + citrate  (intracellular)
   Genes: OCU_RS26500 or OCU_RS29400 or OCU_RS29415 or OCU_RS26490 or OCU_RS33620 or OCU_RS37365 or OCU_RS43530

12. Acetyl-CoA:acetyl-CoA C-acetyltransferase, EC 2.3.1.16, 2.3.1.9
   CoA + acetoacetyl-CoA(4-) <=> 2 acetyl-CoA(4-)  (intracellular)
   Genes: fadA6 or OCU_RS27595 or OCU_RS27700 or OCU_RS28575 or OCU_RS29205 or OCU_RS29495 or OCU_RS29670 or OCU_RS30425 or OCU_RS31565 or OCU_RS31760 or OCU_RS31900 or OCU_RS32945 or OCU_RS33085 or OCU_RS35270 or OCU_RS37965 or OCU_RS43315 or OCU_RS48375

13. ATP:(R)-glycerate 3-phosphotransferase, EC 2.7.1.31
   H(+) + 3-phospho-D-glycerate + ADP <=> D-glycerate + ATP  (intracellular)
   Genes: OCU_RS35985

14. (R)-Methylmalonyl-CoA CoA-carbonylmutase, EC 5.4.99.2
   succinyl-CoA(5-) <=> (R)-methylmalonyl-CoA(5-)  (intracellular)
   Genes: OCU_RS28500 or OCU_RS28505 or scpA or mutA

15. Methylmalonyl-CoA epimerase, EC 5.1.99.1
   (R)-methylmalonyl-CoA(5-) <=> (S)-methylmalonyl-CoA(5-)  (intracellular)
   Genes: mce

16. Propanoyl-CoA:carbon-dioxide ligase (ADP-forming), EC 6.4.1.3
   H(+) + (S)-methylmalonyl-CoA(5-) + ADP + phosphate <=> ATP + bicarbonate + propionyl-CoA(4-)  (intracellular)
   Genes: OCU_RS29735 or OCU_RS44935

17. (2S)-ethylmalonyl-CoA epimerase, EC 5.1.99.1
   (2S)-ethylmalonyl-CoA <=> (S)-ethylmalonyl-CoA  (intracellular)
   Genes: mce

18. D-Ribulose 1,5-bisphosphate oxygenase, EC 4.1.1.-, 4.1.1.39
   2 H(+) + 3-phospho-D-glycerate + 2-phosphonatoglycolate(3-) <=> D-ribulose 1,5-bisphosphate(4-) + dioxygen  (intracellular)
   Genes: OCU_RS36800 or OCU_RS41885

19. hydrogen-peroxide:hydrogen-peroxide oxidoreductase, EC 1.11.1.21, 1.11.1.6
   2 H2O + dioxygen <=> 2 hydrogen peroxide  (intracellular)
   Genes: OCU_RS41235 or OCU_RS43985

Genes: acnA, OCU_RS26500, OCU_RS29400, OCU_RS29415, OCU_RS26490, OCU_RS33620, OCU_RS37365, OCU_RS43530, OCU_RS31295, fadA6, OCU_RS27595, OCU_RS27700, OCU_RS28575, OCU_RS29205, OCU_RS29495, OCU_RS29670, OCU_RS30425, OCU_RS31565, OCU_RS31760, OCU_RS31900, OCU_RS32945, OCU_RS33085, OCU_RS35270, OCU_RS37965, OCU_RS43315, OCU_RS48375, glnA, OCU_RS37855, OCU_RS42225, OCU_RS35985, glyA, gcvT, OCU_RS28500, OCU_RS28505, scpA, mutA, mce, OCU_RS29735, OCU_RS44935, OCU_RS38100, aceA, oxc, gcvH, OCU_RS41235, OCU_RS43985, OCU_RS36800, OCU_RS41885